Cell Envelope Biosynthesis in an organism or community that the file does not name
Subsystem of SRR9221938.asm1 (Gibbons-Lab/2021_microbiome_course_data), a genome-scale metabolic model of an organism or community that the file does not name. It holds 32 reactions and 34 genes.
The model file names no subsystems; reactions are grouped by the subsystem or pathway that their identifiers have in BiGG, VMH, KEGG or MetaCyc, so a group may be only a fragment of its pathway.

1. 3-hydroxyacyl-[acyl-carrier-protein] dehydratase (n-C8:0) (3HAD80), EC 2.3.1.-, 2.3.1.85, 2.3.1.86, 4.2.1.58, 4.2.1.59, 4.2.1.61
   (R)-3-Hydroxyoctanoyl-[acyl-carrier protein] => H2O + Trans-Oct-2-enoyl-[acyl-carrier protein]  (cytosol)
   Genes: k141_25_26
   KEGG R04537; MetaNetX MNXR94888

2. Enoyl-[acyl-carrier-protein] reductase (NADH) (n-C8:0) (EAR80x), EC 2.3.1.-
   H+ + NADH + Trans-Oct-2-enoyl-[acyl-carrier protein] => NAD+ + Octanoyl-ACP (n-C8:0ACP)  (cytosol)
   Genes: k141_25_22
   MetaNetX MNXR97867

3. Fatty-acyl-ACP hydrolase (FA80ACPHi), EC 3.1.2.21
   H2O + Octanoyl-ACP (n-C8:0ACP) => Acyl carrier protein + H+ + Octanoate (n-C8:0)  (cytosol)
   Genes: k141_234_4
   MetaNetX MNXR99125

4. Acyl-[acyl-carrier-protein] synthetase  (n-C16:1) (AACPS4)
   Acyl carrier protein + ATP + Hexadecenoate (n-C16:1) => AMP + Cis-hexadec-9-enoyl-[acyl-carrier protein] (n-C16:1) + Diphosphate  (cytosol)
   Genes: k141_216_1 or k141_68_15
   MetaNetX MNXR95143

5. Acyl-[acyl-carrier-protein] synthetase  (n-C12:0) (AACPS7), EC 6.2.1.
   Acyl carrier protein + ATP + Dodecanoate (n-C12:0) => AMP + Dodecanoyl-ACP (n-C12:0ACP) + Diphosphate  (cytosol)
   Genes: k141_216_1 or k141_68_15
   MetaNetX MNXR95146

6. Acyl-[acyl-carrier-protein] synthetase  (n-C8:0) (AACPS9), EC 6.2.1.
   Acyl carrier protein + ATP + Octanoate (n-C8:0) => AMP + Octanoyl-ACP (n-C8:0ACP) + Diphosphate  (cytosol)
   Genes: k141_216_1 or k141_68_15
   MetaNetX MNXR95148

7. D-alanine-D-alanine ligase (reversible) (ALAALAr), EC 6.3.2.4
   2 D-Alanine + ATP <=> ADP + D-Alanyl-D-alanine + H+ + Phosphate  (cytosol)
   Genes: k141_33_16 or k141_99_71
   Rhea 11224, 11225; KEGG R01150; MetaNetX MNXR95678

8. UDP-N-acetylmuramoyl-L-alanyl-D-glutamyl-meso-2,6-diaminopimeloyl-D-alanyl-D-alanine synthetase (UGMDDS), EC 6.3.2.10
   D-Alanyl-D-alanine + ATP + UDP-N-acetylmuramoyl-L-alanyl-D-gamma-glutamyl-meso-2,6-diaminopimelate => ADP + H+ + Phosphate + UDP-N-acetylmuramoyl-L-alanyl-D-glutamyl-meso-2,6-diaminopimeloyl-D-alanyl-D-alanine  (cytosol)
   Genes: k141_99_70
   MetaNetX MNXR105094

9. Phospho-N-acetylmuramoyl-pentapeptide-transferase (meso-2,6-diaminopimelate) (PAPPT3), EC 2.7.8.13
   Undecaprenyl phosphate + UDP-N-acetylmuramoyl-L-alanyl-D-glutamyl-meso-2,6-diaminopimeloyl-D-alanyl-D-alanine => Undecaprenyl-diphospho-N-acetylmuramoyl-L-alanyl-D-glutamyl-meso-2,6-diaminopimeloyl-D-alanyl-D-alanine + UMP  (cytosol)
   Genes: k141_218_9
   MetaNetX MNXR102373

10. UDP-N-acetylglucosamine-N-acetylmuramyl-(pentapeptide)pyrophosphoryl-undecaprenol N-acetylglucosamine transferase (UAGPT3), EC 2.4.1.227
   UDP-N-acetyl-D-glucosamine + Undecaprenyl-diphospho-N-acetylmuramoyl-L-alanyl-D-glutamyl-meso-2,6-diaminopimeloyl-D-alanyl-D-alanine => H+ + Undecaprenyl-diphospho-N-acetylmuramoyl-(N-acetylglucosamine)-L-ala-D-glu-meso-2,6-diaminopimeloyl-D-ala-D-ala + UDP  (cytosol)
   Genes: k141_119_10 or k141_218_11
   Rhea 31227, 31228; KEGG R05032, R06174; MetaNetX MNXR139325

11. Ethanolamine ammonia-lyase (ETHAAL), EC 4.3.1.7
   Ethanolamine => Acetaldehyde + Ammonium  (cytosol)
   Genes: (k141_146_18 and k141_146_19) or (k141_146_18 and k141_197_74) or (k141_197_73 and k141_197_74) or (k141_197_74 and k141_221_10)
   Rhea 15313, 15314; KEGG R00749; MetaNetX MNXR97968

12. Fatty-acid-CoA ligase (dodecanoate transport via vectoral Co-A coupling) (FACOAL120t2pp)
   ATP [cytosol] + CoA [cytosol] + Dodecanoate (n-C12:0) [periplasm] + H+ [periplasm] => AMP [cytosol] + Dodecanoyl-CoA (n-C12:0CoA) [cytosol] + H+ [cytosol] + Diphosphate [cytosol]
   Genes: k141_216_1
   MetaNetX MNXR99144

13. Fatty-acid-CoA ligase (tetradecanoate transport via vectoral Co-A coupling) (FACOAL140t2pp)
   ATP [cytosol] + CoA [cytosol] + H+ [periplasm] + Tetradecanoate (n-C14:0) [periplasm] => AMP [cytosol] + H+ [cytosol] + Diphosphate [cytosol] + Tetradecanoyl-CoA (n-C14:0CoA) [cytosol]
   Genes: k141_216_1
   MetaNetX MNXR99147

14. Fatty-acid-CoA ligase (tetradecenoate transport via vectoral Co-A coupling) (FACOAL141t2pp)
   ATP [cytosol] + CoA [cytosol] + H+ [periplasm] + Tetradecenoate (n-C14:1) [periplasm] => AMP [cytosol] + H+ [cytosol] + Diphosphate [cytosol] + Tetradecenoyl-CoA (n-C14:1CoA) [cytosol]
   Genes: k141_216_1
   MetaNetX MNXR99149

15. Fatty-acid-CoA ligase (hexadecanoate transport via vectoral Co-A coupling) (FACOAL160t2pp)
   ATP [cytosol] + CoA [cytosol] + H+ [periplasm] + Hexadecanoate (n-C16:0) [periplasm] => AMP [cytosol] + H+ [cytosol] + Palmitoyl-CoA (n-C16:0CoA) [cytosol] + Diphosphate [cytosol]
   Genes: k141_216_1
   Rhea 51716, 51717; MetaNetX MNXR99155

16. Fatty-acid-CoA ligase (hexadecenoate transport via vectoral Co-A coupling) (FACOAL161t2pp)
   ATP [cytosol] + CoA [cytosol] + H+ [periplasm] + Hexadecenoate (n-C16:1) [periplasm] => AMP [cytosol] + H+ [cytosol] + Hexadecenoyl-CoA (n-C16:1CoA) [cytosol] + Diphosphate [cytosol]
   Genes: k141_216_1
   MetaNetX MNXR99158

17. Fatty-acid-CoA ligase (octadecanoate transport via vectoral Co-A coupling) (FACOAL180t2pp)
   ATP [cytosol] + CoA [cytosol] + H+ [periplasm] + Octadecanoate (n-C18:0) [periplasm] => AMP [cytosol] + H+ [cytosol] + Diphosphate [cytosol] + Stearoyl-CoA (n-C18:0CoA) [cytosol]
   Genes: k141_216_1
   Rhea 51720, 51721; MetaNetX MNXR99167

18. Fatty-acid-CoA ligase (octadecenoate transport via vectoral Co-A coupling) (FACOAL181t2pp)
   ATP [cytosol] + CoA [cytosol] + H+ [periplasm] + Octadecenoate (n-C18:1) [periplasm] => AMP [cytosol] + H+ [cytosol] + Octadecenoyl-CoA (n-C18:1CoA) [cytosol] + Diphosphate [cytosol]
   Genes: k141_216_1
   MetaNetX MNXR99173

19. Fatty-acid-CoA ligase (hexanoate transport via vectoral Co-A coupling) (FACOAL60t2pp)
   ATP [cytosol] + CoA [cytosol] + H+ [periplasm] + Hexanoate (n-C6:0) [periplasm] => AMP [cytosol] + H+ [cytosol] + Hexanoyl-CoA (n-C6:0CoA) [cytosol] + Diphosphate [cytosol]
   Genes: k141_216_1
   MetaNetX MNXR99204

20. Glucosamine-1-phosphate N-acetyltransferase (G1PACT), EC 2.3.1.157, 2.3.1.4
   Acetyl-CoA + D-Glucosamine 1-phosphate => N-Acetyl-D-glucosamine 1-phosphate + CoA + H+  (cytosol)
   Genes: k141_114_8 or k141_228_5 or k141_45_32
   MetaNetX MNXR99841

21. UDP-N-acetylglucosamine diphosphorylase (UAGDP), EC 2.7.7.23
   N-Acetyl-D-glucosamine 1-phosphate + H+ + UTP => Diphosphate + UDP-N-acetyl-D-glucosamine  (cytosol)
   Genes: k141_114_8 or k141_228_5 or k141_45_32
   MetaNetX MNXR105033

22. UDP-N-acetylglucosamine 1-carboxyvinyltransferase (UAGCVT), EC 2.5.1.7
   Phosphoenolpyruvate + UDP-N-acetyl-D-glucosamine => Phosphate + UDP-N-acetyl-3-O-(1-carboxyvinyl)-D-glucosamine  (cytosol)
   Genes: k141_218_12 or k141_224_7
   Rhea 18681, 18682; KEGG R00660; MetaNetX MNXR105032

23. UDP-N-acetylenolpyruvoylglucosamine reductase (UAPGR), EC 1.3.1.98
   H+ + NADPH + UDP-N-acetyl-3-O-(1-carboxyvinyl)-D-glucosamine => NADP+ + UDP-N-acetylmuramate  (cytosol)
   Genes: k141_219_16
   Rhea 12248, 12249; KEGG R03192; MetaNetX MNXR141027

24. UDP-N-acetylmuramoyl-L-alanine synthetase (UAMAS), EC 6.3.2.8
   L-Alanine + ATP + UDP-N-acetylmuramate => ADP + H+ + Phosphate + UDP-N-acetylmuramoyl-L-alanine  (cytosol)
   Genes: k141_141_19
   Rhea 23372, 23373; KEGG R03193; MetaNetX MNXR141024

25. UDP-N-acetylmuramoyl-L-alanyl-D-glutamate synthetase (UAMAGS), EC 6.3.2.9
   ATP + D-Glutamate + UDP-N-acetylmuramoyl-L-alanine => ADP + H+ + Phosphate + UDP-N-acetylmuramoyl-L-alanyl-D-glutamate  (cytosol)
   Genes: k141_167_95
   Rhea 16429, 16430; KEGG R02783; MetaNetX MNXR105038

26. UDP-N-acetylmuramoyl-L-alanyl-D-glutamyl-meso-2,6-diaminopimelate synthetase (UAAGDS), EC 6.3.2.13
   Meso-2,6-Diaminoheptanedioate + ATP + UDP-N-acetylmuramoyl-L-alanyl-D-glutamate => ADP + H+ + Phosphate + UDP-N-acetylmuramoyl-L-alanyl-D-gamma-glutamyl-meso-2,6-diaminopimelate  (cytosol)
   Genes: k141_210_57 or k141_218_8
   MetaNetX MNXR105013

27. UTP-glucose-1-phosphate uridylyltransferase (irreversible) (GALUi), EC 2.7.7.64, 2.7.7.9
   D-Glucose 1-phosphate + H+ + UTP => Diphosphate + UDPglucose  (cytosol)
   Genes: k141_128_46
   Rhea 19889, 19890; KEGG R00289; MetaNetX MNXR143121

28. Glutamine-fructose-6-phosphate transaminase (GF6PTA), EC 2.6.1.16
   D-Fructose 6-phosphate + L-Glutamine => D-Glucosamine 6-phosphate + L-Glutamate  (cytosol)
   Genes: k141_175_29
   MetaNetX MNXR100107

29. Phosphoglucosamine mutase (PGAMT), EC 5.4.2.10
   D-Glucosamine 1-phosphate <=> D-Glucosamine 6-phosphate  (cytosol)
   Genes: k141_167_87 or k141_224_4
   Rhea 23424, 23425; KEGG R02060; MetaNetX MNXR102526

30. Glutamate racemase (GLUR), EC 5.1.1.3
   D-Glutamate <=> L-Glutamate  (cytosol)
   Genes: k141_195_53 or k141_44_2
   Rhea 12813, 12814; KEGG R00260; MetaNetX MNXR100288

31. Undecaprenyl-diphosphatase (UDCPDP)
   H2O + Undecaprenyl diphosphate => H+ + Phosphate + Undecaprenyl phosphate  (cytosol)
   Genes: k141_178_3 or k141_253_7
   Rhea 17069, 17070; MetaNetX MNXR105042

32. Undecaprenyl-diphosphatase (periplasm) (UDCPDPex)
   H2O + Undecaprenyl diphosphate => H+ + Phosphate + Undecaprenyl phosphate  (extracellular space)
   Genes: k141_178_3
   Rhea 17069, 17070; MetaNetX MNXR105042

Genes: k141_25_26, k141_216_1, k141_68_15, k141_33_16, k141_99_71, k141_25_22, k141_146_18, k141_146_19, k141_197_74, k141_197_73, k141_221_10, k141_234_4, k141_114_8, k141_228_5, k141_45_32, k141_128_46, k141_175_29, k141_195_53, k141_44_2, k141_218_9, k141_167_87, k141_224_4, k141_210_57, k141_218_8, k141_218_12, k141_224_7, k141_119_10, k141_218_11, k141_167_95, k141_141_19, k141_219_16, k141_178_3, k141_253_7, k141_99_70